# Cardiolipin Biosynthesis CL(15:0/17:0/18:2(9Z,11Z)/18:2(9Z,11Z)) (SMP0204952)

Organism: Homo sapiens
Category: Metabolite Pathway / Metabolic

## Summary
Cardiolipin (CL) is an important component of the inner mitochondrial membrane where it constitutes about 20% of the total lipid composition. It is essential for the optimal function of numerous enzymes that are involved in mitochondrial energy metabolism (Wikipedia). Cardiolipin biosynthesis occurs mainly in the mitochondria, but there also exists an alternative synthesis route for CDP-diacylglycerol that takes place in the endoplasmic reticulum. This second route may supplement this pathway. All membrane-localized enzymes are coloured dark green in the image. First, dihydroxyacetone phosphate (or glycerone phosphate) from glycolysis is used by the cytosolic enzyme glycerol-3-phosphate dehydrogenase [NAD(+)] to synthesize sn-glycerol 3-phosphate. Second, the mitochondrial outer membrane enzyme glycerol-3-phosphate acyltransferase esterifies an acyl-group to the sn-1 position of sn-glycerol 3-phosphate to form 1-acyl-sn-glycerol 3-phosphate (lysophosphatidic acid or LPA). Third, the enzyme 1-acyl-sn-glycerol-3-phosphate acyltransferase converts LPA into phosphatidic acid (PA or 1,2-diacyl-sn-glycerol 3-phosphate) by esterifying an acyl-group to the sn-2 position of the glycerol backbone. PA is then transferred to the inner mitochondrial membrane to continue cardiolipin synthesis. Fourth, magnesium-dependent phosphatidate cytidylyltransferase catalyzes the conversion of PA into CDP-diacylglycerol. Fifth, CDP-diacylglycerol--glycerol-3-phosphate 3-phosphatidyltransferase synthesizes phosphatidylglycerophosphate (PGP). Sixth, phosphatidylglycerophosphatase and protein-tyrosine phosphatase dephosphorylates PGP to form phosphatidylglycerol (PG). Last, cardiolipin synthase catalyzes the synthesis of cardiolipin by transferring a phosphatidyl group from a second CDP-diacylglycerol to PG. It requires a divalent metal cation cofactor.

## Reactions among these elements
1. Dihydroxyacetone phosphate + NADH => Glycerol 3-phosphate + NAD; enzyme: Glycerol-3-phosphate dehydrogenase [NAD(+)], cytoplasmic (GPD1)
2. Pentadecanoyl-CoA + Glycerol 3-phosphate => Coenzyme A + LysoPA(15:0/0:0); enzyme: Glycerol-3-phosphate acyltransferase (GPAM), glycerol-3-phosphate acyltransferase

## Proteins
Glycerol-3-phosphate dehydrogenase [NAD(+)], cytoplasmic (GPD1, P21695); 1-Acyl-sn-glycerol-3-phosphate acyltransferase epsilon (AGPAT5, Q9NUQ2); Phosphatidate cytidylyltransferase 2 (CDS2, O95674); CDP-diacylglycerol--glycerol-3-phosphate 3-phosphatidyltransferase, mitochondrial (PGS1, Q32NB8); Phosphatidylglycerophosphatase and protein-tyrosine phosphatase 1 (PTPMT1, Q8WUK0); Cardiolipin synthase (CRLS1, Q9UJA2); Glycerol-3-phosphate acyltransferase

## Genes in the diagram
GPAM

## Metabolites
CDP-DG(18:2(9Z,11Z)/18:2(9Z,11Z)); Coenzyme A; Cytidine monophosphate; Cytidine triphosphate; Dihydroxyacetone phosphate; Glycerol 3-phosphate; Heptadecanoyl-CoA; Hydrogen Ion; LysoPA(15:0/0:0); NAD; NADH; Pentadecanoyl-CoA; PG(16:0/16:0); Phosphate; Pyrophosphate; Water

## References
PMID 16678169, PMID 21173190, PMID 22409430, PMID 16460752, PMID 24549054, PMID 7772607, PMID 14702039, PMID 17974005